One subsystem of Diaphorobacter-nitroreducens (paromita98/RECONSTRUCTION-OF-GENOME-SCALE-METABOLIC-MODEL), a genome-scale metabolic model of Diaphorobacter nitroreducens: 4 reactions and 2 genes.

1. 5-Methyltetrahydropteroyltri-L-glutamate:L-homocysteine S-methyltransferase, EC 2.1.1.14
   Homocysteine + 5-Methyltetrahydropteroyltri-L-glutamate → L-Methionine + Tetrahydropteroyltri-L-glutamate  (cytosol)
   Genes: NZ_CP016278_1_608162_605820

2. ATP:L-methionine S-adenosyltransferase, EC 2.5.1.6, 2.4.2.13
   H2O + ATP + L-Methionine → PPi + Phosphate + H+ + S-Adenosyl-L-methionine  (cytosol)
   Genes: NZ_CP016278_1_2461404_2462552

3. 5-methyltetrahydropteroyltri-L-glutamate:L-selenohomocysteine Se-methyltransferase, EC 2.1.1.14
   5-Methyltetrahydropteroyltri-L-glutamate + Selenohomocysteine ⇌ Tetrahydropteroyltri-L-glutamate + Selenomethionine  (cytosol)
   Genes: NZ_CP016278_1_608162_605820

4. ATP:L-selenomethione S-adenosyltransferase, EC 2.5.1.6, 2.4.2.13
   H2O + ATP + Selenomethionine → PPi + Phosphate + H+ + Se-Adenosylselenomethionine  (cytosol)
   Genes: NZ_CP016278_1_2461404_2462552

Genes: NZ_CP016278_1_2461404_2462552, NZ_CP016278_1_608162_605820

Subsystem: S-adenosyl-L-methionine cycle II